# Cardiolipin Biosynthesis CL(12:0/i-12:0/16:0/i-24:0) (SMP0192728, PW194420)

Organism: Homo sapiens
Category: Metabolite Pathway / Metabolic

## Summary
Cardiolipin (CL) is an important component of the inner mitochondrial membrane where it constitutes about 20% of the total lipid composition. It is essential for the optimal function of numerous enzymes that are involved in mitochondrial energy metabolism (Wikipedia). Cardiolipin biosynthesis occurs mainly in the mitochondria, but there also exists an alternative synthesis route for CDP-diacylglycerol that takes place in the endoplasmic reticulum. This second route may supplement this pathway. All membrane-localized enzymes are coloured dark green in the image. First, dihydroxyacetone phosphate (or glycerone phosphate) from glycolysis is used by the cytosolic enzyme glycerol-3-phosphate dehydrogenase [NAD(+)] to synthesize sn-glycerol 3-phosphate. Second, the mitochondrial outer membrane enzyme glycerol-3-phosphate acyltransferase esterifies an acyl-group to the sn-1 position of sn-glycerol 3-phosphate to form 1-acyl-sn-glycerol 3-phosphate (lysophosphatidic acid or LPA). Third, the enzyme 1-acyl-sn-glycerol-3-phosphate acyltransferase converts LPA into phosphatidic acid (PA or 1,2-diacyl-sn-glycerol 3-phosphate) by esterifying an acyl-group to the sn-2 position of the glycerol backbone. PA is then transferred to the inner mitochondrial membrane to continue cardiolipin synthesis. Fourth, magnesium-dependent phosphatidate cytidylyltransferase catalyzes the conversion of PA into CDP-diacylglycerol. Fifth, CDP-diacylglycerol--glycerol-3-phosphate 3-phosphatidyltransferase synthesizes phosphatidylglycerophosphate (PGP). Sixth, phosphatidylglycerophosphatase and protein-tyrosine phosphatase dephosphorylates PGP to form phosphatidylglycerol (PG). Last, cardiolipin synthase catalyzes the synthesis of cardiolipin by transferring a phosphatidyl group from a second CDP-diacylglycerol to PG. It requires a divalent metal cation cofactor.

## Reactions among these elements
1. Dihydroxyacetone phosphate + NADH => Glycerol 3-phosphate + NAD; catalyst: Glycerol-3-phosphate dehydrogenase [NAD(+)], cytoplasmic (GPD1)
2. Lauroyl-CoA + Glycerol 3-phosphate => Coenzyme A + LysoPA(12:0/0:0); catalyst: Glycerol-3-phosphate acyltransferase (GPAM), glycerol-3-phosphate acyltransferase

## Proteins
Glycerol-3-phosphate dehydrogenase [NAD(+)], cytoplasmic (GPD1, P21695); 1-Acyl-sn-glycerol-3-phosphate acyltransferase epsilon (AGPAT5, Q9NUQ2); Phosphatidate cytidylyltransferase 2 (CDS2, O95674); CDP-diacylglycerol--glycerol-3-phosphate 3-phosphatidyltransferase, mitochondrial (PGS1, Q32NB8); Phosphatidylglycerophosphatase and protein-tyrosine phosphatase 1 (PTPMT1, Q8WUK0); Cardiolipin synthase (CRLS1, Q9UJA2); Glycerol-3-phosphate acyltransferase

## Genes in the diagram
GPAM

## Metabolites
Coenzyme A; Cytidine monophosphate; Cytidine triphosphate; Dihydroxyacetone phosphate; Glycerol 3-phosphate; Hydrogen Ion; Isododecanoyl-CoA; Lauroyl-CoA; LysoPA(12:0/0:0); NAD; NADH; PG(16:0/16:0); Phosphate; Pyrophosphate; Water

## References
PMID 16678169, PMID 21173190, PMID 22409430, PMID 16460752, PMID 24549054, PMID 7772607, PMID 14702039, PMID 17974005